AGORA2 Salmonella enterica subsp enterica serovar Enteritidis str P125109: Fatty acid synthesis
Organism: Salmonella enterica subsp enterica serovar Enteritidis str P125109
127 reactions and 8 genes.

- 10-methyl-trans-undec-2-enoyl-ACP + H+ + NADH => 10-methyl-undecanoyl-ACP + NAD+ in the cytosol. 10-methyl-trans-undec-2-enoyl-ACPNAD+ oxidoreductase (A-specific) (EC 1.3.1.9), encoded by SEN_RS06910. MetaNetX MNXR27722.
- 10-methyl-undecanoyl-ACP + H+ + Malonyl-[acyl-carrier protein] => 12-methyl-3-oxo-tridecanoyl-ACP + acyl carrier protein + CO2 in the cytosol. 10-methyl-undecanoyl-ACPmalonyl-[acyl-carrier-protein] C-acyltransferase (decarboxylating) (EC 2.3.1.41), encoded by SEN_RS09625 and SEN_RS09645. MetaNetX MNXR47572.
- 12-methyl-3-oxo-tridecanoyl-ACP + H+ + NADPH <=> 12-methyl-3-hydroxy-tridecanoyl-ACP + NADP+ in the cytosol. 12-methyl-3-oxo-tridecanoyl-ACPNADP+ oxidoreductase (EC 1.1.1.100), encoded by SEN_RS09635. MetaNetX MNXR27700.
- acyl carrier protein + CO2 + H2O + Myristoyl-ACP (n-C14:0ACP) + 2 NADP+ => Dodecanoyl-ACP (n-C12:0ACP) + 3 H+ + Malonyl-[acyl-carrier protein] + 2 NADPH in the cytosol. Fatty-acyl-ACP synthase (n-C14:0ACP), reversed, no gene assigned. MetaNetX MNXR55397.
- Dodecanoyl-ACP (n-C12:0ACP) + H+ + Malonyl-[acyl-carrier protein] => 3-Oxotetradecanoyl-[acyl-carrier protein] + acyl carrier protein + CO2 in the cytosol. 3-oxoacyl-[acyl-carrier-protein] synthase (n-C14:0) (EC 2.3.1.41), encoded by (SEN_RS09625 and SEN_RS09645) or SEN_RS12265. MetaNetX MNXR81382.
- 3-Oxotetradecanoyl-[acyl-carrier protein] + H+ + NADPH <=> (R)-3-Hydroxytetradecanoyl-[acyl-carrier protein] + NADP+ in the cytosol. 3-oxoacyl-[acyl-carrier-protein] reductase (n-C14:0) (EC 1.1.1.100), encoded by SEN_RS09635. MetaNetX MNXR68185.
- (R)-3-Hydroxytetradecanoyl-[acyl-carrier protein] => H2O + trans-Tetradec-2-enoyl-[acyl-carrier protein] in the cytosol. 3-hydroxyacyl-[acyl-carrier-protein] dehydratase (n-C14:0) (EC 4.2.1.59), no gene assigned. MetaNetX MNXR68170.
- H+ + NADH + trans-Tetradec-2-enoyl-[acyl-carrier protein] => Myristoyl-ACP (n-C14:0ACP) + NAD+ in the cytosol. enoyl-[acyl-carrier-protein] reductase (NADH) (n-C14:0) (EC 1.3.1.9), encoded by SEN_RS06910. MetaNetX MNXR68773.
- H+ + Malonyl-[acyl-carrier protein] + Myristoyl-ACP (n-C14:0ACP) => 3-Oxohexadecanoyl-[acyl-carrier protein] + acyl carrier protein + CO2 in the cytosol. 3-oxoacyl-[acyl-carrier-protein] synthase (n-C16:0) (EC 2.3.1.41), encoded by (SEN_RS09625 and SEN_RS09645) or SEN_RS12265. MetaNetX MNXR81383.
- 3-Oxohexadecanoyl-[acyl-carrier protein] + H+ + NADPH <=> R-3-hydroxypalmitoyl-[acyl-carrier protein] + NADP+ in the cytosol. 3-oxoacyl-[acyl-carrier-protein] reductase (n-C16:0) (EC 1.1.1.100), encoded by SEN_RS09635. MetaNetX MNXR68186.
- R-3-hydroxypalmitoyl-[acyl-carrier protein] => H2O + trans-Hexadec-2-enoyl-[acyl-carrier protein] in the cytosol. 3-hydroxyacyl-[acyl-carrier-protein] dehydratase (n-C16:0) (EC 4.2.1.59), no gene assigned. MetaNetX MNXR68172.
- H+ + NADH + trans-Hexadec-2-enoyl-[acyl-carrier protein] => NAD+ + Palmitoyl-ACP (n-C16:0ACP) in the cytosol. enoyl-[acyl-carrier-protein] reductase (NADH) (n-C16:0) (EC 1.3.1.9), encoded by SEN_RS06910. MetaNetX MNXR74372.
- H+ + Malonyl-[acyl-carrier protein] + Palmitoyl-ACP (n-C16:0ACP) => 3-Oxooctadecanoyl-[acyl-carrier protein] + acyl carrier protein + CO2 in the cytosol. 3-oxoacyl-[acyl-carrier-protein] synthase (n-C18:0) (EC 2.3.1.41), encoded by SEN_RS09645 and SEN_RS09625. MetaNetX MNXR79893.
- 3-Oxooctadecanoyl-[acyl-carrier protein] + H+ + NADPH <=> (R)-3-Hydroxyoctadecanoyl-[acyl-carrier protein] + NADP+ in the cytosol. 3-oxoacyl-[acyl-carrier-protein] reductase (n-C18:0) (EC 1.1.1.100), encoded by SEN_RS09635. MetaNetX MNXR27735.
- (R)-3-Hydroxyoctadecanoyl-[acyl-carrier protein] => H2O + trans-octadec-2-enoyl-[acyl-carrier protein] in the cytosol. 3-hydroxyacyl-[acyl-carrier-protein] dehydratase (n-C18:0) (EC 4.2.1.59), no gene assigned. MetaNetX MNXR27736.
- H+ + NADH + trans-octadec-2-enoyl-[acyl-carrier protein] => NAD+ + Octadecanoyl-ACP (n-C18:0ACP) in the cytosol. enoyl-[acyl-carrier-protein] reductase (NADH) (n-C18:0) (EC 1.3.1.9), encoded by SEN_RS06910. MetaNetX MNXR27738.
- H+ + Malonyl-[acyl-carrier protein] + Octanoyl-ACP (n-C8:0ACP) => 3-Oxodecanoyl-[acyl-carrier protein] + acyl carrier protein + CO2 in the cytosol. 3-oxoacyl-[acyl-carrier-protein] synthase (n-C10:0) (EC 2.3.1.41), encoded by (SEN_RS09645 and SEN_RS09625) or SEN_RS12265. MetaNetX MNXR81380.
- 3-Oxodecanoyl-[acyl-carrier protein] + H+ + NADPH <=> (R)-3-Hydroxydecanoyl-[acyl-carrier protein] + NADP+ in the cytosol. 3-oxoacyl-[acyl-carrier-protein] reductase (n-C10:0) (EC 1.1.1.100), encoded by SEN_RS09635. MetaNetX MNXR68183.
- (R)-3-Hydroxydecanoyl-[acyl-carrier protein] => H2O + trans-Dec-2-enoyl-[acyl-carrier protein] in the cytosol. 3-hydroxyacyl-[acyl-carrier-protein] dehydratase (n-C10:0) (EC 4.2.1.59), no gene assigned. MetaNetX MNXR68167.
- H+ + NADH + trans-Dec-2-enoyl-[acyl-carrier protein] => Decanoyl-ACP (n-C10:0ACP) + NAD+ in the cytosol. enoyl-[acyl-carrier-protein] reductase (NADH) (n-C10:0) (EC 1.3.1.9), encoded by SEN_RS06910. MetaNetX MNXR68768.
- Decanoyl-ACP (n-C10:0ACP) + H+ + Malonyl-[acyl-carrier protein] => 3-Oxododecanoyl-[acyl-carrier protein] + acyl carrier protein + CO2 in the cytosol. 3-oxoacyl-[acyl-carrier-protein] synthase (n-C12:0) (EC 2.3.1.41), encoded by (SEN_RS09645 and SEN_RS09625) or SEN_RS12265. MetaNetX MNXR81381.
- 3-Oxododecanoyl-[acyl-carrier protein] + H+ + NADPH <=> (R)-3-Hydroxydodecanoyl-[acyl-carrier protein] + NADP+ in the cytosol. 3-oxoacyl-[acyl-carrier-protein] reductase (n-C12:0) (EC 1.1.1.100), encoded by SEN_RS09635. MetaNetX MNXR68184.
- (R)-3-Hydroxydodecanoyl-[acyl-carrier protein] => H2O + trans-Dodec-2-enoyl-[acyl-carrier protein] in the cytosol. 3-hydroxyacyl-[acyl-carrier-protein] dehydratase (n-C12:0) (EC 4.2.1.59), no gene assigned. MetaNetX MNXR68168.
- H+ + NADH + trans-Dodec-2-enoyl-[acyl-carrier protein] => Dodecanoyl-ACP (n-C12:0ACP) + NAD+ in the cytosol. enoyl-[acyl-carrier-protein] reductase (NADH) (n-C12:0) (EC 1.3.1.9), encoded by SEN_RS06910. MetaNetX MNXR68770.
- 10-methyl-dodecanoyl-ACP + H+ + Malonyl-[acyl-carrier protein] => 12-methyl-3-oxo-tetra-decanoyl-ACP + acyl carrier protein + CO2 in the cytosol. 10-methyl-dodecanoyl-ACPmalonyl-[acyl-carrier-protein] C-acyltransferase (decarboxylating) (EC 2.3.1.41), encoded by SEN_RS09625 and SEN_RS09645. MetaNetX MNXR47558.
- 12-methyl-3-oxo-tetra-decanoyl-ACP + H+ + NADPH <=> 12-methyl-3-hydroxy-tetra-decanoyl-ACP + NADP+ in the cytosol. 12-methyl-3-oxo-tetra-decanoyl-ACPNADP+ oxidoreductase (EC 1.1.1.100), encoded by SEN_RS09635. MetaNetX MNXR27650.
- 12-methyl-3-hydroxy-tetra-decanoyl-ACP => 12-methyl-trans-tetra-dec-2-enoyl-ACP + H2O in the cytosol. 12-methyl-3-hydroxy-tetra-decanoyl-ACP hydro-lyase (EC 4.2.1.59), no gene assigned. MetaNetX MNXR27651.
- 12-methyl-trans-tetra-dec-2-enoyl-ACP + H+ + NADH => 12-methyl-tetra-decanoyl-ACP + NAD+ in the cytosol. 12-methyl-trans-tetra-dec-2-enoyl-ACPNAD+ oxidoreductase (A-specific) (EC 1.3.1.9), encoded by SEN_RS06910. MetaNetX MNXR27711.
- 12-methyl-tetra-decanoyl-ACP + H+ + Malonyl-[acyl-carrier protein] => 14-methyl-3-oxo-hexa-decanoyl-ACP + acyl carrier protein + CO2 in the cytosol. 12-methyl-tetra-decanoyl-ACPmalonyl-[acyl-carrier-protein] C-acyltransferase (decarboxylating) (EC 2.3.1.41), encoded by SEN_RS09645 and SEN_RS09625. MetaNetX MNXR47559.
- 14-methyl-3-oxo-hexa-decanoyl-ACP + H+ + NADPH <=> 14-methyl-3-hydroxy-hexa-decanoyl-ACP + NADP+ in the cytosol. 14-methyl-3-oxo-hexa-decanoyl-ACPNADP+ oxidoreductase (EC 1.1.1.100), encoded by SEN_RS09635. MetaNetX MNXR27654.
- 14-methyl-3-hydroxy-hexa-decanoyl-ACP => 14-methyl-trans-hexa-dec-2-enoyl-ACP + H2O in the cytosol. 14-methyl-3-hydroxy-hexa-decanoyl-ACP hydro-lyase (EC 4.2.1.59), no gene assigned. MetaNetX MNXR27655.
- 14-methyl-trans-hexa-dec-2-enoyl-ACP + H+ + NADH => 14-methyl-hexa-decanoyl-ACP + NAD+ in the cytosol. 14-methyl-trans-hexa-dec-2-enoyl-ACPNAD+ oxidoreductase (A-specific) (EC 1.3.1.9), encoded by SEN_RS06910. MetaNetX MNXR27712.
- 11-methyl-dodecanoyl-ACP + H+ + Malonyl-[acyl-carrier protein] => 13-methyl-3-oxo-tetra-decanoyl-ACP + acyl carrier protein + CO2 in the cytosol. 11-methyl-dodecanoyl-ACPmalonyl-[acyl-carrier-protein] C-acyltransferase (decarboxylating) (EC 2.3.1.41), encoded by SEN_RS09645 and SEN_RS09625. MetaNetX MNXR47565.
- 13-methyl-3-oxo-tetra-decanoyl-ACP + H+ + NADPH <=> 13-methyl-3-hydroxy-tetra-decanoyl-ACP + NADP+ in the cytosol. 13-methyl-3-oxo-tetra-decanoyl-ACPNADP+ oxidoreductase (EC 1.1.1.100), encoded by SEN_RS09635. MetaNetX MNXR27675.
- 13-methyl-3-hydroxy-tetra-decanoyl-ACP => 13-methyl-trans-tetra-dec-2-enoyl-ACP + H2O in the cytosol. 13-methyl-3-hydroxy-tetra-decanoyl-ACP hydro-lyase (EC 4.2.1.59), no gene assigned. MetaNetX MNXR27676.
- 13-methyl-trans-tetra-dec-2-enoyl-ACP + H+ + NADH => 13-methyl-tetra-decanoyl-ACP + NAD+ in the cytosol. 13-methyl-trans-tetra-dec-2-enoyl-ACPNAD+ oxidoreductase (A-specific) (EC 1.3.1.9), encoded by SEN_RS06910. MetaNetX MNXR27717.
- 13-methyl-tetra-decanoyl-ACP + H+ + Malonyl-[acyl-carrier protein] => 15-methyl-3-oxo-hexa-decanoyl-ACP + acyl carrier protein + CO2 in the cytosol. 13-methyl-tetra-decanoyl-ACPmalonyl-[acyl-carrier-protein] C-acyltransferase (decarboxylating) (EC 2.3.1.41), encoded by SEN_RS09625 and SEN_RS09645. MetaNetX MNXR47566.
- 15-methyl-3-oxo-hexa-decanoyl-ACP + H+ + NADPH <=> 15-methyl-3-hydroxy-hexa-decanoyl-ACP + NADP+ in the cytosol. 15-methyl-3-oxo-hexa-decanoyl-ACPNADP+ oxidoreductase (EC 1.1.1.100), encoded by SEN_RS09635. MetaNetX MNXR27679.
- 15-methyl-3-hydroxy-hexa-decanoyl-ACP => 15-methyl-trans-hexa-dec-2-enoyl-ACP + H2O in the cytosol. 15-methyl-3-hydroxy-hexa-decanoyl-ACP hydro-lyase (EC 4.2.1.59), no gene assigned. MetaNetX MNXR27680.
- 15-methyl-trans-hexa-dec-2-enoyl-ACP + H+ + NADH => 15-methyl-hexa-decanoyl-ACP + NAD+ in the cytosol. 15-methyl-trans-hexa-dec-2-enoyl-ACPNAD+ oxidoreductase (A-specific) (EC 1.3.1.9), encoded by SEN_RS06910. MetaNetX MNXR27718.
- 12-methyl-tridecanoyl-ACP + H+ + Malonyl-[acyl-carrier protein] => 14-methyl-3-oxo-pentadecanoyl-ACP + acyl carrier protein + CO2 in the cytosol. 12-methyl-tridecanoyl-ACPmalonyl-[acyl-carrier-protein] C-acyltransferase (decarboxylating) (EC 2.3.1.41), encoded by SEN_RS09645 and SEN_RS09625. MetaNetX MNXR47573.
- 14-methyl-3-oxo-pentadecanoyl-ACP + H+ + NADPH <=> 14-methyl-3-hydroxy-pentadecanoyl-ACP + NADP+ in the cytosol. 14-methyl-3-oxo-pentadecanoyl-ACPNADP+ oxidoreductase (EC 1.1.1.100), encoded by SEN_RS09635. MetaNetX MNXR27704.
- 2-methylpropionyl-ACP,isobutyryl-ACP + H+ + Malonyl-[acyl-carrier protein] => 4-methyl-3-oxo-pentanoyl-ACP + acyl carrier protein + CO2 in the cytosol. 2-methylpropionyl-ACPmalonyl-[acyl-carrier-protein] C-acyltransferase (decarboxylating) (EC 2.3.1.41), encoded by SEN_RS09625 and SEN_RS09645. MetaNetX MNXR47568.
- 4-methyl-3-oxo-pentanoyl-ACP + H+ + NADPH <=> 4-methyl-3-hydroxy-pentanoyl-ACP + NADP+ in the cytosol. 4-methyl-3-oxo-pentanoyl-ACPNADP+ oxidoreductase (EC 1.1.1.100), encoded by SEN_RS09635. MetaNetX MNXR27684.
- 3-methylbutanoyl-ACP,isovaleryl-ACP + H+ + Malonyl-[acyl-carrier protein] => 5-methyl-3-oxo-hexanoyl-ACP + acyl carrier protein + CO2 in the cytosol. 3-methylbutanoyl-ACPmalonyl-[acyl-carrier-protein] C-acyltransferase (decarboxylating) (EC 2.3.1.41), encoded by SEN_RS09645 and SEN_RS09625. MetaNetX MNXR47561.
- 5-methyl-3-oxo-hexanoyl-ACP + H+ + NADPH <=> 5-methyl-3-hydroxy-hexanoyl-ACP + NADP+ in the cytosol. 5-methyl-3-oxo-hexanoyl-ACPNADP+ oxidoreductase (EC 1.1.1.100), encoded by SEN_RS09635. MetaNetX MNXR27659.
- 5-methyl-3-hydroxy-hexanoyl-ACP => 5-methyl-trans-hex-2-enoyl-ACP + H2O in the cytosol. 5-methyl-3-hydroxy-hexanoyl-ACP hydro-lyase (EC 4.2.1.59), no gene assigned. MetaNetX MNXR27660.
- 5-methyl-trans-hex-2-enoyl-ACP + H+ + NADH => 5-methyl-hexanoyl-ACP + NAD+ in the cytosol. 5-methyl-trans-hex-2-enoyl-ACPNAD+ oxidoreductase (A-specific) (EC 1.3.1.9), encoded by SEN_RS06910. MetaNetX MNXR27713.
- 5-methyl-hexanoyl-ACP + H+ + Malonyl-[acyl-carrier protein] => 7-methyl-3-oxo-octanoyl-ACP + acyl carrier protein + CO2 in the cytosol. 5-methyl-hexanoyl-ACPmalonyl-[acyl-carrier-protein] C-acyltransferase (decarboxylating) (EC 2.3.1.41), encoded by SEN_RS09625 and SEN_RS09645. MetaNetX MNXR47562.
- 7-methyl-3-oxo-octanoyl-ACP + H+ + NADPH <=> 7-methyl-3-hydroxy-octanoyl-ACP + NADP+ in the cytosol. 7-methyl-3-oxo-octanoyl-ACPNADP+ oxidoreductase (EC 1.1.1.100), encoded by SEN_RS09635. MetaNetX MNXR27663.
- 7-methyl-3-hydroxy-octanoyl-ACP => 7-methyl-trans-oct-2-enoyl-ACP + H2O in the cytosol. 7-methyl-3-hydroxy-octanoyl-ACP hydro-lyase (EC 4.2.1.59), no gene assigned. MetaNetX MNXR27664.
- 7-methyl-trans-oct-2-enoyl-ACP + H+ + NADH => 7-methyl-octanoyl-ACP + NAD+ in the cytosol. 7-methyl-trans-oct-2-enoyl-ACPNAD+ oxidoreductase (A-specific) (EC 1.3.1.9), encoded by SEN_RS06910. MetaNetX MNXR27714.
- 7-methyl-octanoyl-ACP + H+ + Malonyl-[acyl-carrier protein] => 9-methyl-3-oxo-decanoyl-ACP + acyl carrier protein + CO2 in the cytosol. 7-methyl-octanoyl-ACPmalonyl-[acyl-carrier-protein] C-acyltransferase (decarboxylating) (EC 2.3.1.41), encoded by SEN_RS09625 and SEN_RS09645. MetaNetX MNXR47563.
- 9-methyl-3-oxo-decanoyl-ACP + H+ + NADPH <=> 9-methyl-3-hydroxy-decanoyl-ACP + NADP+ in the cytosol. 9-methyl-3-oxo-decanoyl-ACPNADP+ oxidoreductase (EC 1.1.1.100), encoded by SEN_RS09635. MetaNetX MNXR27667.
- 9-methyl-3-hydroxy-decanoyl-ACP => 9-methyl-trans-dec-2-enoyl-ACP + H2O in the cytosol. 9-methyl-3-hydroxy-decanoyl-ACP hydro-lyase (EC 4.2.1.59), no gene assigned. MetaNetX MNXR27668.
- 9-methyl-trans-dec-2-enoyl-ACP + H+ + NADH => 9-methyl-decanoyl-ACP + NAD+ in the cytosol. 9-methyl-trans-dec-2-enoyl-ACPNAD+ oxidoreductase (A-specific) (EC 1.3.1.9), encoded by SEN_RS06910. MetaNetX MNXR27715.
- 9-methyl-decanoyl-ACP + H+ + Malonyl-[acyl-carrier protein] => 11-methyl-3-oxo-dodecanoyl-ACP + acyl carrier protein + CO2 in the cytosol. 9-methyl-decanoyl-ACPmalonyl-[acyl-carrier-protein] C-acyltransferase (decarboxylating) (EC 2.3.1.41), encoded by SEN_RS09645 and SEN_RS09625. MetaNetX MNXR47564.
- 11-methyl-3-oxo-dodecanoyl-ACP + H+ + NADPH <=> 11-methyl-3-hydroxy-dodecanoyl-ACP + NADP+ in the cytosol. 11-methyl-3-oxo-dodecanoyl-ACPNADP+ oxidoreductase (EC 1.1.1.100), encoded by SEN_RS09635. MetaNetX MNXR27671.
- 11-methyl-3-hydroxy-dodecanoyl-ACP => 11-methyl-trans-dodec-2-enoyl-ACP + H2O in the cytosol. 11-methyl-3-hydroxy-dodecanoyl-ACP hydro-lyase (EC 4.2.1.59), no gene assigned. MetaNetX MNXR27672.
- 11-methyl-trans-dodec-2-enoyl-ACP + H+ + NADH => 11-methyl-dodecanoyl-ACP + NAD+ in the cytosol. 11-methyl-trans-dodec-2-enoyl-ACPNAD+ oxidoreductase (A-specific) (EC 1.3.1.9), encoded by SEN_RS06910. MetaNetX MNXR27716.
- 2-methylbutanoyl-ACP,2-methylbutyryl-ACP + H+ + Malonyl-[acyl-carrier protein] => 4-methyl-3-oxo-hexanoyl-ACP + acyl carrier protein + CO2 in the cytosol. 4-methyl-3-oxo-hexanoyl-ACPmalonyl-[acyl-carrier-protein] C-acyltransferase (decarboxylating) (EC 2.3.1.41), encoded by SEN_RS09625 and SEN_RS09645. MetaNetX MNXR47554.
- 4-methyl-3-oxo-hexanoyl-ACP + H+ + NADPH <=> 4-methyl-3-hydroxy-hexanoyl-ACP + NADP+ in the cytosol. 4-methyl-3-oxo-hexanoyl-ACPNADP+ oxidoreductase (EC 1.1.1.100), encoded by SEN_RS09635. MetaNetX MNXR27634.
- 4-methyl-3-hydroxy-hexanoyl-ACP => 4-methyl-trans-hex-2-enoyl-ACP + H2O in the cytosol. 4-methyl-3-hydroxy-hexanoyl-ACP hydro-lyase (EC 4.2.1.59), no gene assigned. MetaNetX MNXR27635.
- 4-methyl-trans-hex-2-enoyl-ACP + H+ + NADH => 4-methyl-hexanoyl-ACP + NAD+ in the cytosol. 4-methyl-trans-hex-2-enoyl-ACPNAD+ oxidoreductase (A-specific) (EC 1.3.1.9), encoded by SEN_RS06910. MetaNetX MNXR27707.
- 4-methyl-hexanoyl-ACP + H+ + Malonyl-[acyl-carrier protein] => 6-methyl-3-oxo-octanoyl-ACP + acyl carrier protein + CO2 in the cytosol. 4-methyl-hexanoyl-ACPmalonyl-[acyl-carrier-protein] C-acyltransferase (decarboxylating) (EC 2.3.1.41), encoded by SEN_RS09645 and SEN_RS09625. MetaNetX MNXR47555.
- 6-methyl-3-oxo-octanoyl-ACP + H+ + NADPH <=> 6-methyl-3-hydroxy-octanoyl-ACP + NADP+ in the cytosol. 6-methyl-3-oxo-octanoyl-ACPNADP+ oxidoreductase (EC 1.1.1.100), encoded by SEN_RS09635. MetaNetX MNXR27638.
- 6-methyl-3-hydroxy-octanoyl-ACP => 6-methyl-trans-oct-2-enoyl-ACP + H2O in the cytosol. 6-methyl-3-hydroxy-octanoyl-ACP hydro-lyase (EC 4.2.1.59), no gene assigned. MetaNetX MNXR27639.
- 6-methyl-trans-oct-2-enoyl-ACP + H+ + NADH => 6-methyl-octanoyl-ACP + NAD+ in the cytosol. 6-methyl-trans-oct-2-enoyl-ACPNAD+ oxidoreductase (A-specific) (EC 1.3.1.9), encoded by SEN_RS06910. MetaNetX MNXR27708.
- 6-methyl-octanoyl-ACP + H+ + Malonyl-[acyl-carrier protein] => 8-methyl-3-oxo-decanoyl-ACP + acyl carrier protein + CO2 in the cytosol. 6-methyl-octanoyl-ACPmalonyl-[acyl-carrier-protein] C-acyltransferase (decarboxylating) (EC 2.3.1.41), encoded by SEN_RS09645 and SEN_RS09625. MetaNetX MNXR47556.
- 8-methyl-3-oxo-decanoyl-ACP + H+ + NADPH <=> 8-methyl-3-hydroxy-decanoyl-ACP + NADP+ in the cytosol. 8-methyl-3-oxo-decanoyl-ACPNADP+ oxidoreductase (EC 1.1.1.100), encoded by SEN_RS09635. MetaNetX MNXR27642.
- 8-methyl-3-hydroxy-decanoyl-ACP => 8-methyl-trans-dec-2-enoyl-ACP + H2O in the cytosol. 8-methyl-3-hydroxy-decanoyl-ACP hydro-lyase (EC 4.2.1.59), no gene assigned. MetaNetX MNXR27643.
- 8-methyl-trans-dec-2-enoyl-ACP + H+ + NADH => 8-methyl-decanoyl-ACP + NAD+ in the cytosol. 8-methyl-trans-dec-2-enoyl-ACPNAD+ oxidoreductase (A-specific) (EC 1.3.1.9), encoded by SEN_RS06910. MetaNetX MNXR27709.
- 8-methyl-decanoyl-ACP + H+ + Malonyl-[acyl-carrier protein] => 10-methyl-3-oxo-dodecanoyl-ACP + acyl carrier protein + CO2 in the cytosol. 8-methyl-decanoyl-ACPmalonyl-[acyl-carrier-protein] C-acyltransferase (decarboxylating) (EC 2.3.1.41), encoded by SEN_RS09625 and SEN_RS09645. MetaNetX MNXR47557.
- 10-methyl-3-oxo-dodecanoyl-ACP + H+ + NADPH <=> 10-methyl-3-hydroxy-dodecanoyl-ACP + NADP+ in the cytosol. 10-methyl-3-oxo-dodecanoyl-ACPNADP+ oxidoreductase (EC 1.1.1.100), encoded by SEN_RS09635. MetaNetX MNXR27646.
- 10-methyl-3-hydroxy-dodecanoyl-ACP => 10-methyl-trans-dodec-2-enoyl-ACP + H2O in the cytosol. 10-methyl-3-hydroxy-dodecanoyl-ACP hydro-lyase (EC 4.2.1.59), no gene assigned. MetaNetX MNXR27647.
- 10-methyl-trans-dodec-2-enoyl-ACP + H+ + NADH => 10-methyl-dodecanoyl-ACP + NAD+ in the cytosol. 10-methyl-trans-dodec-2-enoyl-ACPNAD+ oxidoreductase (A-specific) (EC 1.3.1.9), encoded by SEN_RS06910. MetaNetX MNXR27710.
- 4-methyl-pentanoyl-ACP + H+ + Malonyl-[acyl-carrier protein] => 6-methyl-3-oxo-heptanoyl-ACP + acyl carrier protein + CO2 in the cytosol. 4-methyl-pentanoyl-ACPmalonyl-[acyl-carrier-protein] C-acyltransferase (decarboxylating) (EC 2.3.1.41), encoded by SEN_RS09645 and SEN_RS09625. MetaNetX MNXR47569.
- 6-methyl-3-oxo-heptanoyl-ACP + H+ + NADPH <=> 6-methyl-3-hydroxy-heptanoyl-ACP + NADP+ in the cytosol. 6-methyl-3-oxo-heptanoyl-ACPNADP+ oxidoreductase (EC 1.1.1.100), encoded by SEN_RS09635. MetaNetX MNXR27688.
- Butyryl-ACP (n-C4:0ACP) + H+ + Malonyl-[acyl-carrier protein] => 3-Oxohexanoyl-[acyl-carrier protein] + acyl carrier protein + CO2 in the cytosol. 3-oxoacyl-[acyl-carrier-protein] synthase (n-C6:0) (EC 2.3.1.41), encoded by (SEN_RS09625 and SEN_RS09645) or SEN_RS12265. MetaNetX MNXR81385.
- 3-Oxohexanoyl-[acyl-carrier protein] + H+ + NADPH <=> (R)-3-Hydroxyhexanoyl-[acyl-carrier protein] + NADP+ in the cytosol. 3-oxoacyl-[acyl-carrier-protein] reductase (n-C6:0) (EC 1.1.1.100), encoded by SEN_RS09635. MetaNetX MNXR68190.
- (R)-3-Hydroxyhexanoyl-[acyl-carrier protein] => H2O + trans-Hex-2-enoyl-[acyl-carrier protein] in the cytosol. 3-hydroxyacyl-[acyl-carrier-protein] dehydratase (n-C6:0) (EC 4.2.1.59), no gene assigned. MetaNetX MNXR68177.
- H+ + NADH + trans-Hex-2-enoyl-[acyl-carrier protein] => Hexanoyl-ACP (n-C6:0ACP) + NAD+ in the cytosol. enoyl-[acyl-carrier-protein] reductase (NADH) (n-C6:0) (EC 1.3.1.9), encoded by SEN_RS06910. MetaNetX MNXR68780.
- H+ + Hexanoyl-ACP (n-C6:0ACP) + Malonyl-[acyl-carrier protein] => 3-Oxooctanoyl-[acyl-carrier protein] + acyl carrier protein + CO2 in the cytosol. 3-oxoacyl-[acyl-carrier-protein] synthase (n-C8:0) (EC 2.3.1.41), encoded by (SEN_RS09645 and SEN_RS09625) or SEN_RS12265. MetaNetX MNXR81386.
- 3-Oxooctanoyl-[acyl-carrier protein] + H+ + NADPH <=> (R)-3-Hydroxyoctanoyl-[acyl-carrier protein] + NADP+ in the cytosol. 3-oxoacyl-[acyl-carrier-protein] reductase (n-C8:0) (EC 1.1.1.100), encoded by SEN_RS09635. MetaNetX MNXR68191.
- (R)-3-Hydroxyoctanoyl-[acyl-carrier protein] => H2O + trans-Oct-2-enoyl-[acyl-carrier protein] in the cytosol. 3-hydroxyacyl-[acyl-carrier-protein] dehydratase (n-C8:0) (EC 4.2.1.59), no gene assigned. MetaNetX MNXR68178.
- H+ + NADH + trans-Oct-2-enoyl-[acyl-carrier protein] => NAD+ + Octanoyl-ACP (n-C8:0ACP) in the cytosol. enoyl-[acyl-carrier-protein] reductase (NADH) (n-C8:0) (EC 1.3.1.9), encoded by SEN_RS06910. MetaNetX MNXR68782.
- 6-methyl-heptanoyl-ACP + H+ + Malonyl-[acyl-carrier protein] => 8-methyl-3-oxo-nonanoyl-ACP + acyl carrier protein + CO2 in the cytosol. 6-methyl-heptanoyl-ACPmalonyl-[acyl-carrier-protein] C-acyltransferase (decarboxylating) (EC 2.3.1.41), encoded by SEN_RS09625 and SEN_RS09645. MetaNetX MNXR47570.
- 8-methyl-3-oxo-nonanoyl-ACP + H+ + NADPH <=> 8-methyl-3-hydroxy-nonanoyl-ACP + NADP+ in the cytosol. 8-methyl-3-oxo-nonanoyl-ACPNADP+ oxidoreductase (EC 1.1.1.100), encoded by SEN_RS09635. MetaNetX MNXR27692.
- 8-methyl-nonanoyl-ACP + H+ + Malonyl-[acyl-carrier protein] => 10-methyl-3-oxo-undecanoyl-ACP + acyl carrier protein + CO2 in the cytosol. 8-methyl-nonanoyl-ACPmalonyl-[acyl-carrier-protein] C-acyltransferase (decarboxylating) (EC 2.3.1.41), encoded by SEN_RS09625 and SEN_RS09645. MetaNetX MNXR47571.
- 10-methyl-3-oxo-undecanoyl-ACP + H+ + NADPH <=> 10-methyl-3-hydroxy-undecanoyl-ACP + NADP+ in the cytosol. 10-methyl-3-oxo-undecanoyl-ACPNADP+ oxidoreductase (EC 1.1.1.100), encoded by SEN_RS09635. MetaNetX MNXR27696.
- Acetyl-ACP + H+ + Malonyl-[acyl-carrier protein] => acyl carrier protein + Acetoacetyl-ACP + CO2 in the cytosol. beta-ketoacyl-ACP synthase (EC 2.3.1.41), encoded by (SEN_RS09645 and SEN_RS09625) or SEN_RS12265. MetaNetX MNXR83172.
- Acetoacetyl-ACP + H+ + NADPH <=> (3R)-3-Hydroxyacyl-[acyl-carrier protein] + NADP+ in the cytosol. 3-oxoacyl-[acyl-carrier-protein] reductase (n-C4:0) (EC 1.1.1.100), encoded by SEN_RS09635. MetaNetX MNXR74285.
- (3R)-3-Hydroxyacyl-[acyl-carrier protein] => But-2-enoyl-[acyl-carrier protein] + H2O in the cytosol. 3-hydroxyacyl-[acyl-carrier-protein] dehydratase (n-C4:0) (EC 4.2.1.59), no gene assigned. MetaNetX MNXR71008.
- But-2-enoyl-[acyl-carrier protein] + H+ + NADH => Butyryl-ACP (n-C4:0ACP) + NAD+ in the cytosol. enoyl-[acyl-carrier-protein] reductase (NADH) (n-C4:0) (EC 1.3.1.9), encoded by SEN_RS06910.
- 12-methyl-trans-tridec-2-enoyl-ACP + H+ + NADH => 12-methyl-tridecanoyl-ACP + NAD+ in the cytosol. 12-methyl-trans-tridec-2-enoyl-ACPNAD+ oxidoreductase (A-specific) (EC 1.3.1.9), encoded by SEN_RS06910. MetaNetX MNXR27723.
- 14-methyl-trans-pentadec-2-enoyl-ACP + H+ + NADH => 14-methyl-pentadecanoyl-ACP + NAD+ in the cytosol. 14-methyl-trans-pentadec-2-enoyl-ACPNAD+ oxidoreductase (A-specific) (EC 1.3.1.9), encoded by SEN_RS06910. MetaNetX MNXR27724.
- 4-methyl-trans-pent-2-enoyl-ACP + H+ + NADH => 4-methyl-pentanoyl-ACP + NAD+ in the cytosol. 4-methyl-trans-pent-2-enoyl-ACPNAD+ oxidoreductase (A-specific) (EC 1.3.1.9), encoded by SEN_RS06910. MetaNetX MNXR27719.
- 6-methyl-trans-hept-2-enoyl-ACP + H+ + NADH => 6-methyl-heptanoyl-ACP + NAD+ in the cytosol. 6-methyl-trans-hept-2-enoyl-ACPNAD+ oxidoreductase (A-specific) (EC 1.3.1.9), encoded by SEN_RS06910. MetaNetX MNXR27720.
- 8-methyl-trans-non-2-enoyl-ACP + H+ + NADH => 8-methyl-nonanoyl-ACP + NAD+ in the cytosol. 8-methyl-trans-non-2-enoyl-ACPNAD+ oxidoreductase (A-specific) (EC 1.3.1.9), encoded by SEN_RS06910. MetaNetX MNXR27721.
- 2-Methylprop-2-enoyl-CoA + H2O => (S)-3-Hydroxyisobutyryl-CoA in the cytosol. 3-hydroxyacyl-CoA dehydratase (3-hydroxyisobutyryl-CoA) (EC 4.2.1.17), encoded by SEN_RS19650 or SEN_RS12315. MetaNetX MNXR32870.
- 2-methylcrotonoyl-CoA(4-) + H2O <=> (2S,3S)-3-hydroxy-2-methylbutanoyl-CoA(4-) in the cytosol. 2-Methylprop-2-enoyl-CoA (2-Methylbut-2-enoyl-CoA) (EC 4.2.1.17), encoded by SEN_RS12315 or SEN_RS19650. MetaNetX MNXR1873.
- (2S,3S)-3-hydroxy-2-methylbutanoyl-CoA(4-) + NAD+ <=> 2-methylacetoacetyl-CoA(4-) + H+ + NADH in the cytosol. 3-hydroxyacyl-CoA dehydrogenase (2-Methylacetoacetyl-CoA) (EC 1.1.1.35), encoded by (SEN_RS12315 or SEN_RS19650) and unknown gene. MetaNetX MNXR2909.
- ATP + CoA + tetradecanoate (n-C14:0) => AMP + Diphosphate + Tetradecanoyl-CoA (n-C14:0CoA) in the cytosol. Fatty-Acid- Coenzyme A Ligase (Tetradecanoate) (EC 6.2.1.3), encoded by SEN_RS06315.
- ATP + CoA + Hexadecanoate (n-C16:0) => AMP + Palmitoyl-CoA (n-C16:0CoA) + Diphosphate in the cytosol. C160 Fatty Acid Activation (EC 6.2.1.3), encoded by SEN_RS06315.
- ATP + CoA + Hexadecenoate (n-C16:1) <=> AMP + Hexadecenoyl-CoA (n-C16:1CoA) + Diphosphate in the cytosol. Fatty-Acid- Coenzyme A Ligase (Hexadecenoate), encoded by SEN_RS06315. MetaNetX MNXR99156.
- ATP + CoA + octadecanoate (n-C18:0) => AMP + Diphosphate + Stearoyl-CoA (n-C18:0CoA) in the cytosol. C180 Fatty Acid Activation (EC 6.2.1.3), encoded by SEN_RS06315.
- ATP + CoA + octadecenoate (n-C18:1) => AMP + Octadecenoyl-CoA (n-C18:1CoA) + Diphosphate in the cytosol. C181 Fatty Acid Activation (EC 6.2.1.3), encoded by SEN_RS06315.
- ATP + CoA + Fatty acid (Anteiso-C15:0) <=> fa4coa,Anteiso-C15:0 CoA Anteisopentadecanoyl-CoA + AMP + Diphosphate in the cytosol. fatty-acid--CoA ligase (ANTEISO15) (EC 6.2.1.3), encoded by SEN_RS06315. MetaNetX MNXR27602.
- ATP + CoA + Fatty acid (Anteiso-C17:0) <=> fa12coa,Anteiso-C17:0 CoA Anteisoheptadecanoyl-CoA + AMP + Diphosphate in the cytosol. fatty-acid--CoA ligase (ANTEISO17) (EC 6.2.1.3), encoded by SEN_RS06315. MetaNetX MNXR27605.
- ATP + CoA + Fatty acid (Iso-C14:0) <=> AMP + fa1coa,Iso-C14:0 CoA Isotetradecanoyl-CoA + Diphosphate in the cytosol. fatty-acid--CoA ligase (ISO14) (EC 6.2.1.3), encoded by SEN_RS06315. MetaNetX MNXR27601.
- ATP + CoA + Fatty acid (Iso-C15:0) <=> AMP + fa3coa,Iso-C15:0 CoA Isopentadecanoyl-CoA + Diphosphate in the cytosol. fatty-acid--CoA ligase (ISO15) (EC 6.2.1.3), encoded by SEN_RS06315. MetaNetX MNXR27603.
- ATP + CoA + Fatty acid (iso-C16:0) <=> AMP + fa6coa,Iso-C16:0 CoA Isohexadecanoyl-CoA + Diphosphate in the cytosol. fatty-acid--CoA ligase (ISO16) (EC 6.2.1.3), encoded by SEN_RS06315. MetaNetX MNXR27604.
- ATP + CoA + Fatty acid (Iso-C17:0) <=> AMP + fa11coa, Iso-C17:0 CoA Isoheptadecanoyl-CoA + Diphosphate in the cytosol. fatty-acid--CoA ligase (ISO17) (EC 6.2.1.3), encoded by SEN_RS06315. MetaNetX MNXR27606.
- Acetoacetyl-CoA + H+ + NADH <=> (S)-3-hydroxybutanoyl-CoA(4-) + NAD+ in the cytosol. 3-hydroxyacyl-CoA dehydrogenase (acetoacetyl-CoA) (EC 1.1.1.35), encoded by (SEN_RS12315 or SEN_RS19650) and unknown gene. MetaNetX MNXR2899.
- (S)-3-hydroxybutanoyl-CoA(4-) <=> crotonoyl-CoA(4-) + H2O in the cytosol. 3-hydroxyacyl-CoA dehydratase (3-hydroxybutanoyl-CoA) (EC 4.2.1.17), encoded by SEN_RS19650 or SEN_RS12315. MetaNetX MNXR1863.
- 3-Oxohexanoyl-CoA + H+ + NADH <=> (S)-3-Hydroxyhexanoyl-CoA + NAD+ in the cytosol. 3-hydroxyacyl-CoA dehydrogenase (3-oxohexanoyl-CoA) (EC 1.1.1.35), encoded by (SEN_RS19650 or SEN_RS12315) and unknown gene. MetaNetX MNXR2901.
- 3-Oxooctanoyl-CoA + H+ + NADH <=> (S)-3-Hydroxyoctanoyl-CoA + NAD+ in the cytosol. 3-hydroxyacyl-CoA dehydrogenase (3-oxooctanoyl-CoA) (EC 1.1.1.35), encoded by (SEN_RS19650 or SEN_RS12315) and unknown gene. MetaNetX MNXR2902.
- (S)-3-Hydroxyoctanoyl-CoA <=> H2O + trans-Oct-2-enoyl-CoA in the cytosol. 3-hydroxyacyl-CoA dehydratase (3-hydroxyoctanoyl-CoA) (EC 4.2.1.17), encoded by SEN_RS19650 or SEN_RS12315. MetaNetX MNXR1867.
- 3-Oxodecanoyl-CoA + H+ + NADH <=> (S)-3-Hydroxydecanoyl-CoA + NAD+ in the cytosol. 3-hydroxyacyl-CoA dehydrogenase (3-oxodecanoyl-CoA) (EC 1.1.1.35), encoded by unknown gene and (SEN_RS12315 or SEN_RS19650). MetaNetX MNXR2903.
- (S)-3-Hydroxydecanoyl-CoA <=> trans-Dec-2-enoyl-CoA + H2O in the cytosol. 3-hydroxyacyl-CoA dehydratase (3-hydroxydecanoyl-CoA) (EC 4.2.1.17), encoded by SEN_RS19650 or SEN_RS12315. MetaNetX MNXR1868.
- 3-Oxododecanoyl-CoA + H+ + NADH <=> (S)-3-Hydroxydodecanoyl-CoA + NAD+ in the cytosol. 3-hydroxyacyl-CoA dehydrogenase (3-oxododecanoyl-CoA) (EC 1.1.1.35), encoded by (SEN_RS19650 or SEN_RS12315) and unknown gene. MetaNetX MNXR2904.
- (S)-3-Hydroxydodecanoyl-CoA <=> trans-Dodec-2-enoyl-CoA + H2O in the cytosol. 3-hydroxyacyl-CoA dehydratase (3-hydroxydodecanoyl-CoA) (EC 4.2.1.17), encoded by SEN_RS19650 or SEN_RS12315. MetaNetX MNXR1869.
- 3-Oxotetradecanoyl-CoA + H+ + NADH <=> (S)-3-Hydroxytetradecanoyl-CoA + NAD+ in the cytosol. 3-hydroxyacyl-CoA dehydrogenase (3-oxotetradecanoyl-CoA) (EC 1.1.1.35), encoded by (SEN_RS19650 or SEN_RS12315) and unknown gene. MetaNetX MNXR2905.
- (S)-3-Hydroxytetradecanoyl-CoA <=> H2O + trans-Tetradec-2-enoyl-CoA in the cytosol. 3-hydroxyacyl-CoA dehydratase (3-hydroxytetradecanoyl-CoA) (EC 4.2.1.17), encoded by SEN_RS12315 or SEN_RS19650. MetaNetX MNXR1870.
- 3-oxopalmitoyl-CoA(4-) + H+ + NADH <=> (S)-3-Hydroxyhexadecanoyl-CoA + NAD+ in the cytosol. 3-hydroxyacyl-CoA dehydrogenase (3-oxohexadecanoyl-CoA) (EC 1.1.1.35), encoded by (SEN_RS12315 or SEN_RS19650) and unknown gene. MetaNetX MNXR2906.
- (S)-3-Hydroxyhexadecanoyl-CoA <=> H2O + trans-Hexadec-2-enoyl-CoA in the cytosol. 3-hydroxyacyl-CoA dehydratase (3-hydroxyhexadecanoyl-CoA) (EC 4.2.1.17), encoded by SEN_RS19650 or SEN_RS12315. MetaNetX MNXR1871.
- (3S)-3-Hydroxyadipyl-CoA + NAD+ => H+ + NADH + 3-Oxoadipyl-CoA in the cytosol. 3-hydroxyadipyl-CoA dehydrogenase (NADH) (EC 1.1.1.35), encoded by (SEN_RS12315 or SEN_RS19650) and unknown gene. MetaNetX MNXR60328.

Genes: SEN_RS09635, SEN_RS09645, SEN_RS09625, SEN_RS12265, SEN_RS06910, SEN_RS19650, SEN_RS12315, SEN_RS06315